coefficient_update (AzizBenA/iABA974_SoF1_GEM): Tryptophan metabolism
Organism: an organism or community that the file does not name
3 reactions and 6 genes.
The model file names no subsystems; reactions are grouped by the subsystem or pathway that their identifiers have in BiGG, VMH, KEGG or MetaCyc, so a group may be only a fragment of its pathway.

1. Aldehyde dehydrogenase (indole-3-acetaldehyde, NAD) (ALDD20x), EC 1.2.1.3
   H2O + Indole 3 acetaldehyde + NAD+ => 2 H+ + Indole 3 acetate + NADH  (cytosol)
   Genes: AAFOLC_02270 or AAFOLC_10255 or AAFOLC_17480 or AAFOLC_20965
   Rhea 30867, 30868; KEGG R02678; MetaNetX MNXR95744

2. ODH2E
   2 Oxoadipate + CoA + NAD+ => CO2 + Glutaryl-CoA mitochondria + NADH  (cytosol)
   Genes: AAFOLC_06715

3. Tryptophan transaminase (TRPTA), EC 2.6.1.27
   2-Oxoglutarate + L-Tryptophan <=> L-Glutamate + Indolepyruvate  (cytosol)
   Genes: AAFOLC_05700
   Rhea 14093, 14094; KEGG R00684; MetaNetX MNXR104947